Organism: Saccharomyces cerevisiae
Category: Metabolite Pathway / Metabolic

Description
The biosynthesis of cardiolipin (CL) begins in the endoplasmic reticulum. Glycerone phosphate interacts with an NADPH resulting in the release of NADP and glycerol 3-phosphate. Glycerol 3-phosphate reacts with glycerol-3-phosphate O-acyltransferase resulting in the release of 1-acyl-sn-glycerol 3-phosphate (lysophosphatidic acid or LysoPA). The resulting compound reacts with an acyl-CoA via lysophosphatidate acyltransferase, resulting in the release of a phosphatidic acid (PA or 1,2-diacyl-sn-glycerol 3-phosphate). Phosphatidic acid is transported to the mitochondrial outer membrane. Once in, it gets transported into the mitochondrial inner membrane. The phosphatidic acid reacts with cytidine triphosphate through a phosphatidate cytidyltransferase resulting in the release of a CDP-diacylglycerol (CDP-DG). The resulting compound reacts with a glycerol 3-phosphate through a CDP-diacylglycerol-glycerol-3-phosphate 3-phosphatidyltransferase resulting in the release of cytidine monophosphate and phosphatidylglycerophosphate (PGP). PGP reacts with phosphatidylglycerophosphatase GEP4 resulting in the release of phosphatidylglycerol (PG). PG reacts with a CDP-DG through a cardiolipin synthase resulting in the release of CL and cytidine monophosphate. Cardiolipin remodelling begins with the removal of an acyl chain to form 1-monolysocardiolipin (1-MLCL) via the lipase Cld1p. This is followed by the enzyme Taz1p transferring an acyl chain from a phospholipid (e.g. phosphatidylcholine) to reform cardiolipin.

Proteins
Glycerol-3-phosphate O-acyltransferase 2 (GPT2, P36148); Glycerol-3-phosphate O-acyltransferase 1 (SCT1, P32784); acyl-CoA:lyso-phospholipid acyltransferase (ALE1, Q08548); Probable 1-acyl-sn-glycerol-3-phosphate acyltransferase (SLC1, P33333); Lipase 4 (TGL4, P36165); Lysophosphatidic acid:oleoyl-CoA acyltransferase 1 (LOA1, Q06508); Lipase 5 (TGL5, Q12043); CDP-diacylglycerol--glycerol-3-phosphate 3-phosphatidyltransferase (PGS1, P25578); Phosphatidate cytidylyltransferase, mitochondrial (TAM41, P53230); Phosphatidylglycerophosphatase GEP4, mitochondrial (GEP4, P38812); Protein UPS1, mitochondrial (UPS1, Q05776); Mitochondrial distribution and morphology protein 34 (MDM34, P53083); Phosphatidate cytidylyltransferase (CDS1, P38221); Mitochondrial distribution and morphology protein 35 (MDM35, O60200); Maintenance of mitochondrial morphology protein 1 (MMM1, P41800); Mitochondrial distribution and morphology protein 10 (MDM10, P18409); Mitochondrial distribution and morphology protein 12 (MDM12, Q92328); Cardiolipin synthase (CMP-forming) (CRD1, Q07560); lipase Cldp1 (CENPK1137D_3078, N1P9W4); transacylase Taz1p (CENPK1137D_1833, N1NWI7)

Metabolites
(2E)-Hexadecenoyl-CoA; 1-MLCL(0:0/16:0/16:0/16:0); 1-palmitoylglycerol 3-phosphate; 2-MLCL(16:0/16:0/16:0/0:0); CDP-DG(10:0/16:1(11Z)); CDP-DG(18:0/24:1(11Z)); CL(10:0/16:1(11Z)/18:0/24:1(11Z)); Coenzyme A; Cytidine monophosphate; Cytidine triphosphate; Glycerol 3-phosphate; Glycerone phosphate; Hydrogen Ion; NADP; NADPH; PA(10:0/16:1(11Z)); PG(16:0/16:0); PGP(16:0/16:0); Palmityl-CoA; Phosphate; Pyrophosphate; Water

Reactions and transport
1. Hydrogen Ion + Glycerone phosphate + NADPH => NADP + Glycerol 3-phosphate
2. (2E)-Hexadecenoyl-CoA + Glycerol 3-phosphate => Coenzyme A + 1-palmitoylglycerol 3-phosphate; catalyst: Glycerol-3-phosphate O-acyltransferase (GPT2, SCT1)
3. Palmityl-CoA + 1-palmitoylglycerol 3-phosphate => Coenzyme A + PA(10:0/16:1(11Z)); catalyst: oleoyl-CoA: lysophosphatidate acyltransferase (LOA1, ALE1, TGL4, SLC1, TGL5)
4. Transport: PA(10:0/16:1(11Z)) [Endoplasmic Reticulum] => PA(10:0/16:1(11Z)) [Mitochondrial Outer Membrane]; transporter: ERMES COMPLEX (MMM1, MDM12, MDM10, MDM34)
5. Transport: PA(10:0/16:1(11Z)) [Mitochondrial Outer Membrane] => PA(10:0/16:1(11Z)) [Inner Membrane]; transporter: Ups1/Mdm35p heterodimer (UPS1, MDM35)
6. PA(10:0/16:1(11Z)) + Cytidine triphosphate + Hydrogen Ion => Pyrophosphate + CDP-DG(10:0/16:1(11Z)); catalyst: Phosphatidate cytidylyltransferase (CDS1, TAM41); EC 2.7.7.41
7. CDP-DG(10:0/16:1(11Z)) + Glycerol 3-phosphate => Cytidine monophosphate + PGP(16:0/16:0) + Hydrogen Ion; catalyst: CDP-diacylglycerol--glycerol-3-phosphate 3-phosphatidyltransferase (PGS1); EC 2.7.8.5
8. Water + PGP(16:0/16:0) => PG(16:0/16:0) + Phosphate; catalyst: Phosphatidylglycerophosphatase GEP4, mitochondrial (GEP4); EC 3.1.3.27
9. PG(16:0/16:0) + CDP-DG(18:0/24:1(11Z)) => Cytidine monophosphate + Hydrogen Ion + CL(10:0/16:1(11Z)/18:0/24:1(11Z)); catalyst: Cardiolipin synthase (CMP-forming) (CRD1); EC 2.7.8.41
10. CL(10:0/16:1(11Z)/18:0/24:1(11Z)) => CL(10:0/16:1(11Z)/18:0/24:1(11Z)) (the change is not specified)
11. CL(10:0/16:1(11Z)/18:0/24:1(11Z)) => 1-MLCL(0:0/16:0/16:0/16:0); catalyst: lipase Cldp1 (CENPK1137D_3078)
12. 1-MLCL(0:0/16:0/16:0/16:0) => 2-MLCL(16:0/16:0/16:0/0:0)
13. 2-MLCL(16:0/16:0/16:0/0:0) => 2-MLCL(16:0/16:0/16:0/0:0) (the change is not specified)
14. 2-MLCL(16:0/16:0/16:0/0:0) => CL(10:0/16:1(11Z)/18:0/24:1(11Z)); catalyst: transacylase Taz1p (CENPK1137D_1833)

References
PMID 8196651, PMID 7961476, PMID 15210723, PMID 7476212, PMID 8789261, PMID 9169874, PMID 11544256, PMID 8196765, PMID 24374639, PMID 7608137, PMID 1332308, PMID 8972579, PMID 8203164

Pathway: Cardiolipin Biosynthesis CL(10:0/16:1(11Z)/18:0/24:1(11Z)) (SMP0004577, PW005375)